2-Oxocarboxylic acid metabolism - Shigella flexneri NCTC1 (serotype 2a)
KEGG pathway sft01210
Organism: Shigella flexneri NCTC1 (serotype 2a) (Prokaryotes > Bacteria > Enterobacteria > Shigella)
The steps and any description are KEGG's general ones. This genome's genes are matched to them by orthology.
Class: Pathway map

2-Oxocarboxylic acids, also called 2-oxo acids and alpha-keto acids, are the most elementary set of metabolites that includes pyruvate (2-oxopropanoate), 2-oxobutanoate, oxaloacetate (2-oxosuccinate) and 2-oxoglutarate. This diagram illustrates the architecture of chain extension and modification reaction modules for 2-oxocarboxylic acids. The chain extension module RM001 is a tricarboxylic pathway where acetyl-CoA derived carbon is used to extend the chain length by one. The chain modification modules RM002 (including RM032) and RM033, together with a reductive amination step (RC00006 or RC00036), generate basic and branched-chain amino acids, respectively. The modification module RM030 is used in the biosynthesis of glucosinolates, a class of plant secondary metabolites, for conversion to oxime followed by addition of thio-glucose moiety. Furthermore, the chain extension from 2-oxoadipate to 2-oxosuberate is followed by coenzyme B biosynthesis in methonogenic archaea.

Valine/isoleucine biosynthesis, pyruvate => valine / 2-oxobutanoate => isoleucine (module M00019, complete in this genome)
Step 1: Pyruvate => (S)-2-Acetolactate. (S)-2-Acetolactate + CO2 <=> 2 Pyruvate (R00226, EC 2.2.1.6). Catalysed by acetolactate synthase I/II/III large subunit: ilvI (NCTC1_00075), ilvB (NCTC1_04092), ilvG (NCTC1_04156); acetolactate synthase I/III small subunit: ilvH (NCTC1_00076), ilvN (NCTC1_04093); acetolactate synthase II small subunit: ilvM (NCTC1_04157).
Step 2: (S)-2-Acetolactate <=> 3-Hydroxy-3-methyl-2-oxobutanoic acid (R05071, EC 1.1.1.86). Catalysed by ketol-acid reductoisomerase: ilvC (NCTC1_04162).
Step 3: 3-Hydroxy-3-methyl-2-oxobutanoic acid => (R)-2,3-Dihydroxy-3-methylbutanoate. (R)-2,3-Dihydroxy-3-methylbutanoate + NADP+ <=> 3-Hydroxy-3-methyl-2-oxobutanoic acid + NADPH + H+ (R04440, EC 1.1.1.86). Catalysed by ketol-acid reductoisomerase: ilvC.
- Alternative to steps 2-3: (S)-2-Acetolactate => (R)-2,3-Dihydroxy-3-methylbutanoate. (R)-2,3-Dihydroxy-3-methylbutanoate + NADP+ <=> (S)-2-Acetolactate + NADPH + H+ (R04439, EC 1.1.1.86). Catalysed by ketol-acid reductoisomerase: ilvC.
Step 4: (R)-2,3-Dihydroxy-3-methylbutanoate => 3-Methyl-2-oxobutanoic acid. (R)-2,3-Dihydroxy-3-methylbutanoate <=> 3-Methyl-2-oxobutanoic acid + H2O (R04441, EC 4.2.1.9). Catalysed by dihydroxy-acid dehydratase: ilvD (NCTC1_04159).
Step 5: 3-Methyl-2-oxobutanoic acid <=> L-Valine. L-Valine + 2-Oxoglutarate <=> 3-Methyl-2-oxobutanoic acid + L-Glutamate (R01214, EC 2.6.1.42). Catalysed by branched-chain amino acid aminotransferase: ilvE (NCTC1_04158).
Step 6: New starting compound: 2-Oxobutanoate => (S)-2-Aceto-2-hydroxybutanoate. Pyruvate + 2-Oxobutanoate <=> (S)-2-Aceto-2-hydroxybutanoate + CO2 (R08648, EC 2.2.1.6). Catalysed by acetolactate synthase I/II/III large subunit: ilvI, ilvB, ilvG; acetolactate synthase I/III small subunit: ilvH, ilvN; acetolactate synthase II small subunit: ilvM.
Step 7: (S)-2-Aceto-2-hydroxybutanoate <=> (R)-3-Hydroxy-3-methyl-2-oxopentanoate (R05069, EC 1.1.1.86). Catalysed by ketol-acid reductoisomerase: ilvC.
Step 8: (R)-3-Hydroxy-3-methyl-2-oxopentanoate => (R)-2,3-Dihydroxy-3-methylpentanoate. (R)-2,3-Dihydroxy-3-methylpentanoate + NADP+ <=> (R)-3-Hydroxy-3-methyl-2-oxopentanoate + NADPH + H+ (R05068, EC 1.1.1.86). Catalysed by ketol-acid reductoisomerase: ilvC.
Step 9: (R)-2,3-Dihydroxy-3-methylpentanoate => (S)-3-Methyl-2-oxopentanoic acid. (R)-2,3-Dihydroxy-3-methylpentanoate <=> (S)-3-Methyl-2-oxopentanoic acid + H2O (R05070, EC 4.2.1.9). Catalysed by dihydroxy-acid dehydratase: ilvD.
Step 10: (S)-3-Methyl-2-oxopentanoic acid <=> L-Isoleucine. L-Isoleucine + 2-Oxoglutarate <=> (S)-3-Methyl-2-oxopentanoic acid + L-Glutamate (R02199, EC 2.6.1.42). Catalysed by branched-chain amino acid aminotransferase: ilvE.

Citrate cycle, first carbon oxidation, oxaloacetate => 2-oxoglutarate (module M00010, complete in this genome)
Step 1: Oxaloacetate + Acetyl-CoA => Citrate. Citrate + CoA <=> Acetyl-CoA + H2O + Oxaloacetate (R00351, EC 2.3.3.1). Catalysed by citrate synthase: gltA (NCTC1_00612).
Step 2: Citrate => Isocitrate. Citrate <=> cis-Aconitate + H2O (R01325, EC 4.2.1.3). Catalysed by aconitate hydratase: dmdA (NCTC1_00908), acnA (NCTC1_01353); aconitate hydratase 2 / 2-methylisocitrate dehydratase: acnB (NCTC1_00118). Then: Isocitrate <=> cis-Aconitate + H2O (R01900, EC 4.2.1.3). Catalysed by aconitate hydratase: dmdA, acnA; aconitate hydratase 2 / 2-methylisocitrate dehydratase: acnB. Alternatively: Citrate <=> Isocitrate (R01324, EC 4.2.1.3). Catalysed by aconitate hydratase: dmdA, acnA; aconitate hydratase 2 / 2-methylisocitrate dehydratase: acnB.
Step 3: Isocitrate => 2-Oxoglutarate. Isocitrate + NADP+ <=> Oxalosuccinate + NADPH + H+ (R01899, EC 1.1.1.42). Catalysed by isocitrate dehydrogenase: icd (NCTC1_01213). Then: Oxalosuccinate <=> 2-Oxoglutarate + CO2 (R00268, EC 1.1.1.42). Catalysed by isocitrate dehydrogenase: icd. Alternatively: Isocitrate + NADP+ <=> 2-Oxoglutarate + CO2 + NADPH + H+ (R00267, EC 1.1.1.42). Catalysed by isocitrate dehydrogenase: icd.

Ornithine biosynthesis, glutamate => ornithine (module M00028, complete in this genome)
Step 1: L-Glutamate => N-Acetyl-L-glutamate. Acetyl-CoA + L-Glutamate <=> CoA + N-Acetyl-L-glutamate (R00259, EC 2.3.1.1). Catalysed by amino-acid N-acetyltransferase: argA (NCTC1_03114).
Step 2: N-Acetyl-L-glutamate => N-Acetyl-L-glutamate 5-phosphate. ATP + N-Acetyl-L-glutamate <=> ADP + N-Acetyl-L-glutamate 5-phosphate (R02649, EC 2.7.2.8). Catalysed by acetylglutamate kinase: argB (NCTC1_04370).
Step 3: N-Acetyl-L-glutamate 5-phosphate => N-Acetyl-L-glutamate 5-semialdehyde. N-Acetyl-L-glutamate 5-semialdehyde + Orthophosphate + NADP+ <=> N-Acetyl-L-glutamate 5-phosphate + NADPH + H+ (R03443, EC 1.2.1.38). Catalysed by N-acetyl-gamma-glutamyl-phosphate reductase: argC (NCTC1_04369).
Step 4: N-Acetyl-L-glutamate 5-semialdehyde => N-Acetylornithine. N-Acetylornithine + 2-Oxoglutarate <=> N-Acetyl-L-glutamate 5-semialdehyde + L-Glutamate (R02283, EC 2.6.1.11). Catalysed by acetylornithine/N-succinyldiaminopimelate aminotransferase: astC_1 (NCTC1_01594), argD (NCTC1_03658).
Step 5: N-Acetylornithine => L-Ornithine. N-Acetylornithine + H2O <=> Acetate + L-Ornithine (R00669, EC 3.5.1.16). Catalysed by acetylornithine deacetylase: argE (NCTC1_04368).

Leucine biosynthesis, 2-oxoisovalerate => 2-oxoisocaproate (module M00432, complete in this genome)
Step 1: 3-Methyl-2-oxobutanoic acid + Acetyl-CoA => alpha-Isopropylmalate. alpha-Isopropylmalate + CoA <=> Acetyl-CoA + 3-Methyl-2-oxobutanoic acid + H2O (R01213, EC 2.3.3.13). Catalysed by 2-isopropylmalate synthase: leuA (NCTC1_00072).
Step 2: alpha-Isopropylmalate => (2R,3S)-3-Isopropylmalate. alpha-Isopropylmalate <=> 2-Isopropylmaleate + H2O (R03968, EC 4.2.1.33). Catalysed by 3-isopropylmalate/(R)-2-methylmalate dehydratase large subunit: leuC (NCTC1_00070); 3-isopropylmalate/(R)-2-methylmalate dehydratase small subunit: leuD (NCTC1_00069). Then: (2R,3S)-3-Isopropylmalate <=> 2-Isopropylmaleate + H2O (R04001, EC 4.2.1.33). Catalysed by 3-isopropylmalate/(R)-2-methylmalate dehydratase large subunit: leuC; 3-isopropylmalate/(R)-2-methylmalate dehydratase small subunit: leuD.
Step 3: (2R,3S)-3-Isopropylmalate => 4-Methyl-2-oxopentanoate. (2R,3S)-3-Isopropylmalate + NAD+ <=> (2S)-2-Isopropyl-3-oxosuccinate + NADH + H+ (R04426, EC 1.1.1.85). Catalysed by 3-isopropylmalate dehydrogenase: leuB (NCTC1_00071). Then: 4-Methyl-2-oxopentanoate + CO2 <=> (2S)-2-Isopropyl-3-oxosuccinate (R01652). Non-enzymatic.

Pyruvate oxidation, pyruvate => acetyl-CoA (module M00307, complete in this genome)
Step 1: Pyruvate + Thiamin diphosphate => 2-(alpha-Hydroxyethyl)thiamine diphosphate. Pyruvate + Thiamin diphosphate <=> 2-(alpha-Hydroxyethyl)thiamine diphosphate + CO2 (R00014, EC 1.2.4.1, 2.2.1.6). Catalysed by pyruvate dehydrogenase E1 component: aceE (NCTC1_00112); acetolactate synthase I/II/III large subunit: ilvI, ilvB, ilvG; acetolactate synthase I/III small subunit: ilvH, ilvN; acetolactate synthase II small subunit: ilvM.
Step 2: 2-(alpha-Hydroxyethyl)thiamine diphosphate + Enzyme N6-(lipoyl)lysine <=> [Dihydrolipoyllysine-residue acetyltransferase] S-acetyldihydrolipoyllysine + Thiamin diphosphate (R03270, EC 1.2.4.1). Catalysed by pyruvate dehydrogenase E1 component: aceE.
Step 3: [Dihydrolipoyllysine-residue acetyltransferase] S-acetyldihydrolipoyllysine => Acetyl-CoA + Enzyme N6-(dihydrolipoyl)lysine. Acetyl-CoA + Enzyme N6-(dihydrolipoyl)lysine <=> CoA + [Dihydrolipoyllysine-residue acetyltransferase] S-acetyldihydrolipoyllysine (R02569, EC 2.3.1.12). Catalysed by pyruvate dehydrogenase E2 component (dihydrolipoyllysine-residue acetyltransferase): aceF (NCTC1_00113).
- Alternative to steps 1-3: Pyruvate => Acetyl-CoA. Pyruvate + CoA + NAD+ <=> Acetyl-CoA + CO2 + NADH + H+ (R00209, EC 1.2.1.104). Catalysed by pyruvate dehydrogenase E1 component: aceE; dihydrolipoyl dehydrogenase: lpd (NCTC1_00114); pyruvate dehydrogenase E2 component (dihydrolipoyllysine-residue acetyltransferase): aceF. Alternatively: 2 Reduced ferredoxin + Acetyl-CoA + CO2 + 2 H+ <=> 2 Oxidized ferredoxin + Pyruvate + CoA (R01196, EC 1.2.7.1). Catalysed by pyruvate-ferredoxin/flavodoxin oxidoreductase: ydbK (NCTC1_01958). Alternatively: Pyruvate + CoA + Oxidized flavodoxin <=> Acetyl-CoA + CO2 + Reduced flavodoxin (R10866, EC 1.2.8.1). Catalysed by pyruvate-ferredoxin/flavodoxin oxidoreductase: ydbK.
Step 4: Enzyme N6-(dihydrolipoyl)lysine => Enzyme N6-(lipoyl)lysine. Enzyme N6-(dihydrolipoyl)lysine + NAD+ <=> Enzyme N6-(lipoyl)lysine + NADH + H+ (R07618, EC 1.8.1.4). Catalysed by dihydrolipoyl dehydrogenase: lpd.

Isoleucine biosynthesis, pyruvate => 2-oxobutanoate (module M00535, partly present)
Step 1: Pyruvate => (R)-2-Methylmalate. Reaction R07399. No gene is listed for this step.
Step 2: (R)-2-Methylmalate => 2-Methylmaleate. (R)-2-Methylmalate <=> 2-Methylmaleate + H2O (R03896, EC 4.2.1.35). Catalysed by 3-isopropylmalate/(R)-2-methylmalate dehydratase large subunit: leuC; 3-isopropylmalate/(R)-2-methylmalate dehydratase small subunit: leuD.
Step 3: 2-Methylmaleate => D-erythro-3-Methylmalate. 2-Methylmaleate + H2O <=> D-erythro-3-Methylmalate (R03898, EC 4.2.1.35). Catalysed by 3-isopropylmalate/(R)-2-methylmalate dehydratase large subunit: leuC; 3-isopropylmalate/(R)-2-methylmalate dehydratase small subunit: leuD.
Step 4: D-erythro-3-Methylmalate => 2-Oxobutanoate. 2-Oxobutanoate + CO2 + NADH + H+ <=> D-erythro-3-Methylmalate + NAD+ (R00994, EC 1.1.1.85). Catalysed by 3-isopropylmalate dehydrogenase: leuB.

Further reactions
- L-Aspartate => 4-Phospho-L-aspartate. ATP + L-Aspartate <=> ADP + 4-Phospho-L-aspartate (R00480, EC 2.7.2.4). Catalysed by aspartate kinase: lysC (NCTC1_04548).
- 4-Phospho-L-aspartate => L-Aspartate 4-semialdehyde. L-Aspartate 4-semialdehyde + Orthophosphate + NADP+ <=> 4-Phospho-L-aspartate + NADPH + H+ (R02291, EC 1.2.1.11). Catalysed by aspartate-semialdehyde dehydrogenase: asd (NCTC1_03737).
- 2-Oxoglutarate <=> L-Glutamate. L-Alanine + 2-Oxoglutarate <=> Pyruvate + L-Glutamate (R00258, EC 2.6.1.2). Catalysed by alanine-synthesizing transaminase: NCTC1_02601.
- Links 2-Oxoglutarate + L-Phenylalanine and L-Glutamate + Phenylpyruvate. L-Phenylalanine + 2-Oxoglutarate <=> Phenylpyruvate + L-Glutamate (R00694, EC 2.6.1.1). Catalysed by aspartate aminotransferase: aspC (NCTC1_00962).
- Links 2-Oxoglutarate + L-Tyrosine and L-Glutamate + 3-(4-Hydroxyphenyl)pyruvate. L-Tyrosine + 2-Oxoglutarate <=> 3-(4-Hydroxyphenyl)pyruvate + L-Glutamate (R00734, EC 2.6.1.1). Catalysed by aspartate aminotransferase: aspC.
- 2-Oxoglutarate => Succinyl-CoA. 2-Oxoglutarate + CoA + NAD+ <=> Succinyl-CoA + CO2 + NADH + H+ (R08549, EC 1.2.1.105). Catalysed by 2-oxoglutarate dehydrogenase E1 component: sucA (NCTC1_00606); dihydrolipoyl dehydrogenase: lpd; 2-oxoglutarate dehydrogenase E2 component (dihydrolipoamide succinyltransferase): sucB (NCTC1_00605).
- 2-Oxoadipate => Glutaryl-CoA. 2-Oxoadipate + CoA + NAD+ <=> Glutaryl-CoA + CO2 + NADH + H+ (R01933, EC 1.2.1.-). Catalysed by dihydrolipoyl dehydrogenase: lpd; 2-oxoglutarate dehydrogenase E2 component (dihydrolipoamide succinyltransferase): sucB.
- 3-Methyl-2-oxobutanoic acid => 2-Methylpropanoyl-CoA. 3-Methyl-2-oxobutanoic acid + CoA + NAD+ <=> 2-Methylpropanoyl-CoA + CO2 + NADH + H+ (R01210, EC 1.2.1.25). Catalysed by dihydrolipoyl dehydrogenase: lpd.
- 2-Oxobutanoate <=> (S)-2-Aminobutanoate. (S)-2-Aminobutanoate + 2-Oxoglutarate <=> 2-Oxobutanoate + L-Glutamate (R10991, EC 2.6.1.42). Catalysed by branched-chain amino acid aminotransferase: ilvE.
- (S)-3-Methyl-2-oxopentanoic acid => (S)-2-Methylbutanoyl-CoA. (S)-3-Methyl-2-oxopentanoic acid + CoA + NAD+ <=> (S)-2-Methylbutanoyl-CoA + CO2 + NADH + H+ (R03171, EC 1.2.1.25). Catalysed by dihydrolipoyl dehydrogenase: lpd.
- Oxaloacetate <=> L-Aspartate. L-Aspartate + 2-Oxoglutarate <=> Oxaloacetate + L-Glutamate (R00355, EC 2.6.1.1). Catalysed by aspartate aminotransferase: aspC.
- alpha-Isopropylmalate => (2R,3S)-3-Isopropylmalate. (2R,3S)-3-Isopropylmalate <=> alpha-Isopropylmalate (R10170, EC 4.2.1.33). Catalysed by 3-isopropylmalate/(R)-2-methylmalate dehydratase large subunit: leuC; 3-isopropylmalate/(R)-2-methylmalate dehydratase small subunit: leuD.
- (2R,3S)-3-Isopropylmalate => 4-Methyl-2-oxopentanoate. (2R,3S)-3-Isopropylmalate + NAD+ <=> 4-Methyl-2-oxopentanoate + CO2 + NADH + H+ (R10052, EC 1.1.1.85). Catalysed by 3-isopropylmalate dehydrogenase: leuB.
- 4-Methyl-2-oxopentanoate <=> L-Leucine. L-Leucine + 2-Oxoglutarate <=> 4-Methyl-2-oxopentanoate + L-Glutamate (R01090, EC 2.6.1.42). Catalysed by branched-chain amino acid aminotransferase: ilvE.
- 4-Methyl-2-oxopentanoate => 3-Methylbutanoyl-CoA. 4-Methyl-2-oxopentanoate + CoA + NAD+ <=> 3-Methylbutanoyl-CoA + CO2 + NADH + H+ (R01651, EC 1.2.1.25). Catalysed by dihydrolipoyl dehydrogenase: lpd.
- 2-(2'-Methylthio)ethylmalic acid <=> 3-(2'-Methylthio)ethylmalic acid (R08620, EC 4.2.1.170). Catalysed by 3-isopropylmalate/(R)-2-methylmalate dehydratase large subunit: leuC.
- Links 2-Oxo-5-methylthiopentanoic acid and Homomethionine. 2-Oxo-5-methylthiopentanoic acid + L-Amino acid <=> Homomethionine + 2-Oxo acid (R08622, EC 2.6.1.-). Catalysed by branched-chain amino acid aminotransferase: ilvE.
- 2-(3'-Methylthio)propylmalic acid <=> 3-(3'-Methylthio)propylmalic acid (R08624, EC 4.2.1.170). Catalysed by 3-isopropylmalate/(R)-2-methylmalate dehydratase large subunit: leuC.
- Links 2-Oxo-6-methylthiohexanoic acid and Dihomomethionine. 2-Oxo-6-methylthiohexanoic acid + L-Amino acid <=> Dihomomethionine + 2-Oxo acid (R08626, EC 2.6.1.-). Catalysed by branched-chain amino acid aminotransferase: ilvE.
- 2-(4'-Methylthio)butylmalic acid <=> 3-(4'-Methylthio)butylmalic acid (R08628, EC 4.2.1.170). Catalysed by 3-isopropylmalate/(R)-2-methylmalate dehydratase large subunit: leuC.
- 2-(5'-Methylthio)pentylmalic acid <=> 3-(5'-Methylthio)pentylmalic acid (R08634, EC 4.2.1.170). Catalysed by 3-isopropylmalate/(R)-2-methylmalate dehydratase large subunit: leuC.
- 2-(6'-Methylthio)hexylmalic acid <=> 3-(6'-Methylthio)hexylmalic acid (R08641, EC 4.2.1.170). Catalysed by 3-isopropylmalate/(R)-2-methylmalate dehydratase large subunit: leuC.
- 2-(7'-Methylthio)heptylmalic acid <=> 3-(7'-Methylthio)heptylmalic acid (R08645, EC 4.2.1.170). Catalysed by 3-isopropylmalate/(R)-2-methylmalate dehydratase large subunit: leuC.

Modules complete in this genome
- Valine/isoleucine biosynthesis, pyruvate => valine / 2-oxobutanoate => isoleucine (M00019)
- Ornithine biosynthesis, glutamate => ornithine (M00028)
- Citrate cycle, first carbon oxidation, oxaloacetate => 2-oxoglutarate (M00010)
- Citrate cycle, second carbon oxidation, 2-oxoglutarate => oxaloacetate (M00011)
- Leucine biosynthesis, 2-oxoisovalerate => 2-oxoisocaproate (M00432)
- Pyruvate oxidation, pyruvate => acetyl-CoA (M00307)
